C_beijerinckii_791 (DriesClose/Validation-PaRMMoSaHN): indole-3-acetate biosynthesis III (bacteria)
Organism: an organism or community that the file does not name
7 reactions and 1 gene.

reaction | equation | compartment | EC | gene rule | PMID
Acetamide amidohydrolase | H2O + Acetamide => NH3 + Acetate | cytosol | 3.5.1.4 | HFBJIN_11065 | -
2-phenylacetamide amidohydrolase | H2O + H+ + 2-Phenylacetamide => NH3 + PACT | cytosol | 3.5.1.4 | HFBJIN_11065 | -
Indole-3-acetamide amidohydrolase | H2O + Indole-3-acetamide => NH3 + Indoleacetate | cytosol | 3.5.1.4 | HFBJIN_11065 | -
4-Guanidinobutanamide amidohydrolase | H2O + 4-Guanidinobutanamide => NH3 + 4-Guanidinobutanoate | cytosol | 3.5.1.4 | HFBJIN_11065 | -
AMID5 | H2O + Acrylamide => NH3 + Acrylate | cytosol | 3.5.1.4 | HFBJIN_11065 | -
Acylamide aminohydrolase | H2O + Benzamide => NH3 + Benzoate | cytosol | 3.5.1.4 | HFBJIN_11065 | -
Monocarboxylic acid amide amidohydrolase | H2O + Monocarboxylic acid amide => NH3 + Carboxylic acid | cytosol | 3.5.1.4 | HFBJIN_11065 | -